Secondary transporters in an organism or community that the file does not name
Subsystem of SRR9220596.asm1 (Gibbons-Lab/2021_microbiome_course_data), a genome-scale metabolic model of an organism or community that the file does not name. It holds 7 reactions and 10 genes.
The model file names no subsystems; reactions are grouped by the subsystem or pathway that their identifiers have in BiGG, VMH, KEGG or MetaCyc, so a group may be only a fragment of its pathway.

1. CAt6
   Calcium [cytosol] + Sodium [extracellular space] ⇌ Calcium [extracellular space] + Sodium [cytosol]
   Genes: k141_168_111

2. 2-dehydro-3-deoxy-D-gluconate transport via proton symport, reversible
   2-Dehydro-3-deoxy-D-gluconate [extracellular space] + H+ [extracellular space] → 2-Dehydro-3-deoxy-D-gluconate [cytosol] + H+ [cytosol]
   Genes: k141_44_62

3. NAt6
   H+ [extracellular space] + Sodium [extracellular space] → H+ [cytosol] + Sodium [cytosol]
   Genes: k141_168_165 or k141_183_136

4. D sorbitol transport in via proton symport
   H+ [extracellular space] + D-Sorbitol [extracellular space] → H+ [cytosol] + D-Sorbitol [cytosol]
   Genes: k141_6_102

5. XANt3
   Uracil [extracellular space] + Xanthine [extracellular space] → Uracil [cytosol] + Xanthine [cytosol]
   Genes: k141_6_46

6. Major Facilitator(MFS) TCDB:2.A.18.6.3
   L-Aspartate [extracellular space] + Sodium [extracellular space] → L-Aspartate [cytosol] + Sodium [cytosol]
   Genes: k141_0_60 or k141_46_74 or k141_6_106

7. Major Facilitator(MFS) TCDB:2.A.1.14.6
   Sodium [extracellular space] + Phosphate [extracellular space] → Sodium [cytosol] + Phosphate [cytosol]
   Genes: k141_46_10

Genes: k141_168_111, k141_44_62, k141_168_165, k141_183_136, k141_6_102, k141_6_46, k141_0_60, k141_46_74, k141_6_106, k141_46_10